One subsystem of Gut microbiome atlas model msp_0032, a genome-scale metabolic model of Alistipes onderdonkii (metagenomic species pangenome msp_0032): 22 reactions.
The model file names no subsystems; reactions are grouped by the subsystem or pathway that their identifiers have in BiGG, VMH, KEGG or MetaCyc, so a group may be only a fragment of its pathway.

reaction | equation | compartment | EC | gene rule | PMID
Hexosaminidase | H2O + Chitobiose => 2 N-Acetyl-D-glucosamine | cytosol | 3.2.1.52 | - | -
N-Acyl-D-glucosamine 2-epimerase | N-Acetyl-D-glucosamine <=> N-Acetyl-D-mannosamine | cytosol | 5.1.3.8 | - | -
N-Acetylneuraminate pyruvate-lyase (pyruvate-phosphorylating) | H2O + Phosphoenolpyruvate + N-Acetyl-D-mannosamine => Phosphate + H+ + Neu5Ac | cytosol | 2.5.1.56, 4.1.3.19 | - | -
CTP:N-acylneuraminate cytidylyltransferase | CTP + Neu5Ac => PPi + CMP-N-acetylneuraminate | cytosol | 2.7.7.43 | - | -
N-Acetylneuraminate pyruvate-lyase | Neu5Ac <=> Pyruvate + N-Acetyl-D-mannosamine | cytosol | 4.1.3.3 | - | -
ATP:D-glucosamine phosphotransferase | ATP + GLUM => ADP + D-Glucosamine phosphate | cytosol | 2.7.1.1, 2.7.1.8 | - | -
D-Glucosamine-6-phosphate ketol-isomerase(deaminating) | H2O + D-Glucosamine phosphate <=> NH3 + D-fructose-6-phosphate | cytosol | 3.5.99.6 | - | -
Acetyl-CoA:D-glucosamine-6-phosphate N-acetyltransferase | Acetyl-CoA + D-Glucosamine phosphate => CoA + H+ + N-Acetyl-D-glucosamine 6-phosphate | cytosol | 2.3.1.4 | - | -
N-Acetyl-D-glucosamine-6-phosphate amidohydrolase | H2O + N-Acetyl-D-glucosamine 6-phosphate => Acetate + D-Glucosamine phosphate | cytosol | 3.5.1.25 | - | -
D-Glucosamine 1-phosphate 1,6-phosphomutase | D-Glucosamine1-phosphate <=> D-Glucosamine phosphate | cytosol | 5.4.2.10, 5.4.2.2 | - | -
N-Acetyl-D-glucosamine 6-phosphate 2-epimerase | N-Acetyl-D-glucosamine 6-phosphate <=> N-Acetylmannosamine 6-phosphate | cytosol | 5.1.3.9 | - | -
N-Acetylneuraminate 9-phosphate pyruvate-lyase | H2O + Phosphoenolpyruvate + N-Acetylmannosamine 6-phosphate => Phosphate + H+ + N-Acetylneuraminate 9-phosphate | cytosol | 2.5.1.56, 2.5.1.57 | - | -
CTP:N-acylneuraminate cytidylyltransferase | CTP + NeuNGc => PPi + CMP-NeuNGc | cytosol | 2.7.7.43 | - | -
Acetyl-CoA:D-glucosamine-1-phosphate N-acetyltransferase | Acetyl-CoA + D-Glucosamine1-phosphate => CoA + H+ + N-Acetyl-D-glucosamine1-phosphate | cytosol | 2.3.1.157, 2.3.1.4 | - | -
UTP:N-acetyl-alpha-D-glucosamine-1-phosphate uridylyltransferase | UTP + N-Acetyl-D-glucosamine1-phosphate <=> PPi + UDP-N-acetylglucosamine | cytosol | 2.7.7.23 | - | -
Phosphoenolpyruvate:UDP-N-acetyl-D-glucosamine | UDP-N-acetylglucosamine + Phosphoenolpyruvate <=> Phosphate + H+ + UDP-N-acetylglucosamine enolpyruvate | cytosol | 2.5.1.7 | - | -
UDP-N-acetylmuramate:NADP+ oxidoreductase | NADH + H+ + UDP-N-acetylglucosamine enolpyruvate => NAD + UDP-MurNAc | cytosol | 1.1.1.158 | - | -
UDP-N-acetylmuramate:NADP+ oxidoreductase | NADPH + H+ + UDP-N-acetylglucosamine enolpyruvate => NADP + UDP-MurNAc | cytosol | 1.1.1.158 | - | -
rxn07474 | 2-Oxoglutarate + UDP-L-Ara4N => L-Glutamate + UDP-L-Ara4O | cytosol | 2.6.1.- | - | -
rxn07476 | Undecaprenylphosphate + UDP-L-Ara4FN <=> UDP + Undecaprenyl phosphate alpha-L-Ara4FN | cytosol | 2.7.8.- | - | -
Protein-N(pai)-phosphohistidine:sugar N(pai)-phosphotransferase | N-Acetylmuramate + Protein N-pros-phosphohistidine <=> Protein histidine + MurNAc 6-phosphate | cytosol | 2.7.1.69 | - | -
N-acetylmuramate 6-phosphate hydrolase | H2O + MurNAc 6-phosphate => D-Lactate + N-Acetyl-D-glucosamine 6-phosphate | cytosol | 4.2.1.126 | - | -

Subsystem: Amino sugar and nucleotide sugar metabolism